Reactions with no subsystem in an organism or community that the file does not name (part 3 of 3)
Subsystem of Model Exported from COBRA Toolbox (emilpaulitz/PCM), a genome-scale metabolic model of an organism or community that the file does not name. It holds 679 reactions and 458 genes.

349. usage_prot_G00549
   prot_pool → prot_G00549  (chloroplast)
   Genes: ATAre_1_2G32890

350. usage_prot_G00551
   prot_pool → prot_G00551  (chloroplast)
   Genes: ATAre_1_2G16980

351. usage_prot_G00553
   prot_pool → prot_G00553  (chloroplast)
   Genes: ATAre_1_2G42680

352. usage_prot_G00557
   prot_pool → prot_G00557  (chloroplast)
   Genes: ATAre_1_2G38510

353. usage_prot_G00560
   prot_pool → prot_G00560  (chloroplast)
   Genes: ATAre_1_2G23950

354. usage_prot_G00563
   prot_pool → prot_G00563  (chloroplast)
   Genes: ATAre_1_2G17300

355. usage_prot_G00564
   prot_pool → prot_G00564  (chloroplast)
   Genes: ATAre_1_2G28230

356. usage_prot_G00565
   prot_pool → prot_G00565  (chloroplast)
   Genes: ATAre_1_2G27540

357. usage_prot_G00572
   prot_pool → prot_G00572  (chloroplast)
   Genes: ATAre_1_2G13610

358. usage_prot_G00575
   prot_pool → prot_G00575  (chloroplast)
   Genes: ATAre_1_2G43580

359. usage_prot_G00581
   prot_pool → prot_G00581  (chloroplast)
   Genes: ATAre_1_2G33660

360. usage_prot_G00582
   prot_pool → prot_G00582  (chloroplast)
   Genes: ATAre_1_2G19700

361. usage_prot_G00591
   prot_pool → prot_G00591  (chloroplast)
   Genes: ATAre_1_2G39450

362. usage_prot_G00593
   prot_pool → prot_G00593  (chloroplast)
   Genes: ATAre_1_2G39860

363. usage_prot_G00603
   prot_pool → prot_G00603  (chloroplast)
   Genes: ATAre_1_2G29580

364. usage_prot_G00604
   prot_pool → prot_G00604  (chloroplast)
   Genes: ATAre_1_2G29010

365. usage_prot_G00608
   prot_pool → prot_G00608  (chloroplast)
   Genes: ATAre_1_2G41930

366. usage_prot_G00609
   prot_pool → prot_G00609  (chloroplast)
   Genes: ATAre_1_2G21560

367. usage_prot_G00610
   prot_pool → prot_G00610  (chloroplast)
   Genes: ATAre_1_2G41330

368. usage_prot_G00621
   prot_pool → prot_G00621  (chloroplast)
   Genes: ATAre_1_2G10120

369. usage_prot_G00622
   prot_pool → prot_G00622  (chloroplast)
   Genes: ATAre_1_2G45780

370. usage_prot_G00623
   prot_pool → prot_G00623  (chloroplast)
   Genes: ATAre_1_2G25290

371. usage_prot_G00628
   prot_pool → prot_G00628  (chloroplast)
   Genes: ATAre_1_2G28660

372. usage_prot_G00635
   prot_pool → prot_G00635  (chloroplast)
   Genes: ATAre_1_2G11320

373. usage_prot_G00639
   prot_pool → prot_G00639  (chloroplast)
   Genes: ATAre_1_2G41340

374. usage_prot_G00640
   prot_pool → prot_G00640  (chloroplast)
   Genes: ATAre_1_2G37300

375. usage_prot_G00644
   prot_pool → prot_G00644  (chloroplast)
   Genes: ATAre_1_2G33330

376. usage_prot_G00645
   prot_pool → prot_G00645  (chloroplast)
   Genes: ATAre_1_2G13480

377. usage_prot_G00648
   prot_pool → prot_G00648  (chloroplast)
   Genes: ATAre_1_2G36240

378. usage_prot_G00652
   prot_pool → prot_G00652  (chloroplast)
   Genes: ATAre_1_3G13760

379. usage_prot_G00655
   prot_pool → prot_G00655  (chloroplast)
   Genes: ATAre_1_3G23470

380. usage_prot_G00657
   prot_pool → prot_G00657  (chloroplast)
   Genes: ATAre_1_3G24890

381. usage_prot_G00658
   prot_pool → prot_G00658  (chloroplast)
   Genes: ATAre_1_3G44090

382. usage_prot_G00674
   prot_pool → prot_G00674  (chloroplast)
   Genes: ATAre_1_3G51600

383. usage_prot_G00680
   prot_pool → prot_G00680  (chloroplast)
   Genes: ATAre_1_3G51000

384. usage_prot_G00686
   prot_pool → prot_G00686  (chloroplast)
   Genes: ATAre_1_3G55330

385. usage_prot_G00688
   prot_pool → prot_G00688  (chloroplast)
   Genes: ATAre_1_3G40840

386. usage_prot_G00689
   prot_pool → prot_G00689  (chloroplast)
   Genes: ATAre_1_3G22950

387. usage_prot_G00690
   prot_pool → prot_G00690  (chloroplast)
   Genes: ATAre_1_3G49690

388. usage_prot_G00697
   prot_pool → prot_G00697  (chloroplast)
   Genes: ATAre_1_3G27760

389. usage_prot_G00699
   prot_pool → prot_G00699  (chloroplast)
   Genes: ATAre_1_3G11710

390. usage_prot_G00701
   prot_pool → prot_G00701  (chloroplast)
   Genes: ATAre_1_3G34600

391. usage_prot_G00703
   prot_pool → prot_G00703  (chloroplast)
   Genes: ATAre_1_3G51830

392. usage_prot_G00711
   prot_pool → prot_G00711  (chloroplast)
   Genes: ATAre_1_3G49110

393. usage_prot_G00714
   prot_pool → prot_G00714  (chloroplast)
   Genes: ATAre_1_3G18720

394. usage_prot_G00715
   prot_pool → prot_G00715  (chloroplast)
   Genes: ATAre_1_3G31510

395. usage_prot_G00717
   prot_pool → prot_G00717  (chloroplast)
   Genes: ATAre_1_3G51050

396. usage_prot_G00720
   prot_pool → prot_G00720  (chloroplast)
   Genes: ATAre_1_3G43800

397. usage_prot_G00724
   prot_pool → prot_G00724  (chloroplast)
   Genes: ATAre_1_3G50080

398. usage_prot_G00734
   prot_pool → prot_G00734  (chloroplast)
   Genes: ATAre_1_3G34580

399. usage_prot_G00736
   prot_pool → prot_G00736  (chloroplast)
   Genes: ATAre_1_3G48970

400. usage_prot_G00737
   prot_pool → prot_G00737  (chloroplast)
   Genes: ATAre_1_3G40610

401. usage_prot_G00738
   prot_pool → prot_G00738  (chloroplast)
   Genes: ATAre_1_3G48010

402. usage_prot_G00740
   prot_pool → prot_G00740  (chloroplast)
   Genes: ATAre_1_3G58030

403. usage_prot_G00744
   prot_pool → prot_G00744  (chloroplast)
   Genes: ATAre_1_3G38150

404. usage_prot_G00750
   prot_pool → prot_G00750  (chloroplast)
   Genes: ATAre_1_3G25940

405. usage_prot_G00752
   prot_pool → prot_G00752  (chloroplast)
   Genes: ATAre_1_3G44870

406. usage_prot_G00756
   prot_pool → prot_G00756  (chloroplast)
   Genes: ATAre_1_3G42780

407. usage_prot_G00760
   prot_pool → prot_G00760  (chloroplast)
   Genes: ATAre_1_3G10540

408. usage_prot_G00762
   prot_pool → prot_G00762  (chloroplast)
   Genes: ATAre_1_3G35460

409. usage_prot_G00767
   prot_pool → prot_G00767  (chloroplast)
   Genes: ATAre_1_3G30600

410. usage_prot_G00768
   prot_pool → prot_G00768  (chloroplast)
   Genes: ATAre_1_3G32980

411. usage_prot_G00769
   prot_pool → prot_G00769  (chloroplast)
   Genes: ATAre_1_3G31960

412. usage_prot_G00771
   prot_pool → prot_G00771  (chloroplast)
   Genes: ATAre_1_3G11670

413. usage_prot_G00773
   prot_pool → prot_G00773  (chloroplast)
   Genes: ATAre_1_3G36590

414. usage_prot_G00781
   prot_pool → prot_G00781  (chloroplast)
   Genes: ATAre_1_3G23520

415. usage_prot_G00789
   prot_pool → prot_G00789  (chloroplast)
   Genes: ATAre_1_3G49670

416. usage_prot_G00790
   prot_pool → prot_G00790  (chloroplast)
   Genes: ATAre_1_3G23500

417. usage_prot_G00792
   prot_pool → prot_G00792  (chloroplast)
   Genes: ATAre_1_3G10200

418. usage_prot_G00802
   prot_pool → prot_G00802  (chloroplast)
   Genes: ATAre_1_3G11060

419. usage_prot_G00803
   prot_pool → prot_G00803  (chloroplast)
   Genes: ATAre_1_3G56760

420. usage_prot_G00804
   prot_pool → prot_G00804  (chloroplast)
   Genes: ATAre_1_3G11660

421. usage_prot_G00805
   prot_pool → prot_G00805  (chloroplast)
   Genes: ATAre_1_3G48200

422. usage_prot_G00811
   prot_pool → prot_G00811  (chloroplast)
   Genes: ATAre_1_3G11830

423. usage_prot_G00813
   prot_pool → prot_G00813  (chloroplast)
   Genes: ATAre_1_3G28540

424. usage_prot_G00816
   prot_pool → prot_G00816  (chloroplast)
   Genes: ATAre_1_3G10500

425. usage_prot_G00819
   prot_pool → prot_G00819  (chloroplast)
   Genes: ATAre_1_3G23900

426. usage_prot_G00821
   prot_pool → prot_G00821  (chloroplast)
   Genes: ATAre_1_3G35650

427. usage_prot_G00825
   prot_pool → prot_G00825  (chloroplast)
   Genes: ATAre_1_3G50820

428. usage_prot_G00826
   prot_pool → prot_G00826  (chloroplast)
   Genes: ATAre_1_3G50420

429. usage_prot_G00830
   prot_pool → prot_G00830  (chloroplast)
   Genes: ATAre_1_3G55450

430. usage_prot_G00831
   prot_pool → prot_G00831  (chloroplast)
   Genes: ATAre_1_3G45930

431. usage_prot_G00833
   prot_pool → prot_G00833  (chloroplast)
   Genes: ATAre_1_3G43320

432. usage_prot_G00834
   prot_pool → prot_G00834  (chloroplast)
   Genes: ATAre_1_3G32960

433. usage_prot_G00849
   prot_pool → prot_G00849  (chloroplast)
   Genes: ATAre_1_3G23410

434. usage_prot_G00851
   prot_pool → prot_G00851  (chloroplast)
   Genes: ATAre_1_3G43970

435. usage_prot_G00854
   prot_pool → prot_G00854  (chloroplast)
   Genes: ATAre_1_3G30180

436. usage_prot_G00857
   prot_pool → prot_G00857  (chloroplast)
   Genes: ATAre_1_3G12620

437. usage_prot_G00859
   prot_pool → prot_G00859  (chloroplast)
   Genes: ATAre_1_3G23350

438. usage_prot_G00860
   prot_pool → prot_G00860  (chloroplast)
   Genes: ATAre_1_3G30130

439. usage_prot_G00863
   prot_pool → prot_G00863  (chloroplast)
   Genes: ATAre_1_3G42700

440. usage_prot_G00864
   prot_pool → prot_G00864  (chloroplast)
   Genes: ATAre_1_3G19800

441. usage_prot_G00865
   prot_pool → prot_G00865  (chloroplast)
   Genes: ATAre_1_3G50050

442. usage_prot_G00869
   prot_pool → prot_G00869  (chloroplast)
   Genes: ATAre_1_3G10560

443. usage_prot_G00873
   prot_pool → prot_G00873  (chloroplast)
   Genes: ATAre_1_3G54610

444. usage_prot_G00874
   prot_pool → prot_G00874  (chloroplast)
   Genes: ATAre_1_3G29600

445. usage_prot_G00875
   prot_pool → prot_G00875  (chloroplast)
   Genes: ATAre_1_3G53630

446. usage_prot_G00878
   prot_pool → prot_G00878  (chloroplast)
   Genes: ATAre_1_3G53760

447. usage_prot_G00881
   prot_pool → prot_G00881  (chloroplast)
   Genes: ATAre_1_3G16780

448. usage_prot_G00889
   prot_pool → prot_G00889  (chloroplast)
   Genes: ATAre_1_3G52480

449. usage_prot_G00890
   prot_pool → prot_G00890  (chloroplast)
   Genes: ATAre_1_3G15430

450. usage_prot_G00895
   prot_pool → prot_G00895  (chloroplast)
   Genes: ATAre_1_3G17850

451. usage_prot_G00900
   prot_pool → prot_G00900  (chloroplast)
   Genes: ATAre_1_3G25290

452. usage_prot_G00903
   prot_pool → prot_G00903  (chloroplast)
   Genes: ATAre_1_3G26850

453. usage_prot_G00908
   prot_pool → prot_G00908  (chloroplast)
   Genes: ATAre_1_3G25170

454. usage_prot_G00909
   prot_pool → prot_G00909  (chloroplast)
   Genes: ATAre_1_3G34020

455. usage_prot_G00912
   prot_pool → prot_G00912  (chloroplast)
   Genes: ATAre_1_3G29370

456. usage_prot_G00913
   prot_pool → prot_G00913  (chloroplast)
   Genes: ATAre_1_3G52430

457. usage_prot_G00915
   prot_pool → prot_G00915  (chloroplast)
   Genes: ATAre_1_3G27160

458. usage_prot_G00916
   prot_pool → prot_G00916  (chloroplast)
   Genes: ATAre_1_3G46880

459. usage_prot_G00917
   prot_pool → prot_G00917  (chloroplast)
   Genes: ATAre_1_3G52150

460. usage_prot_G00922
   prot_pool → prot_G00922  (chloroplast)
   Genes: ATAre_1_3G19900

461. usage_prot_G00924
   prot_pool → prot_G00924  (chloroplast)
   Genes: ATAre_1_3G21500

462. usage_prot_G00926
   prot_pool → prot_G00926  (chloroplast)
   Genes: ATAre_1_3G32040

463. usage_prot_G00927
   prot_pool → prot_G00927  (chloroplast)
   Genes: ATAre_1_3G58110

464. usage_prot_G00934
   prot_pool → prot_G00934  (chloroplast)
   Genes: ATAre_1_3G48670

465. usage_prot_G00936
   prot_pool → prot_G00936  (chloroplast)
   Genes: ATAre_1_3G34670

466. usage_prot_G00937
   prot_pool → prot_G00937  (chloroplast)
   Genes: ATAre_1_3G53410

467. usage_prot_G00942
   prot_pool → prot_G00942  (chloroplast)
   Genes: ATAre_1_3G10130

468. usage_prot_G00945
   prot_pool → prot_G00945  (chloroplast)
   Genes: ATAre_1_3G20650

469. usage_prot_G00947
   prot_pool → prot_G00947  (chloroplast)
   Genes: ATAre_1_3G37900

470. usage_prot_G00949
   prot_pool → prot_G00949  (chloroplast)
   Genes: ATAre_1_3G34590

471. usage_prot_G00953
   prot_pool → prot_G00953  (chloroplast)
   Genes: ATAre_1_4G25430

472. usage_prot_G00954
   prot_pool → prot_G00954  (chloroplast)
   Genes: ATAre_1_4G34100

473. usage_prot_G00956
   prot_pool → prot_G00956  (chloroplast)
   Genes: ATAre_1_4G13040

474. usage_prot_G00961
   prot_pool → prot_G00961  (chloroplast)
   Genes: ATAre_1_4G19010

475. usage_prot_G00962
   prot_pool → prot_G00962  (chloroplast)
   Genes: ATAre_1_4G46170

476. usage_prot_G00967
   prot_pool → prot_G00967  (chloroplast)
   Genes: ATAre_1_4G25660

477. usage_prot_G00969
   prot_pool → prot_G00969  (chloroplast)
   Genes: ATAre_1_4G46460

478. usage_prot_G00972
   prot_pool → prot_G00972  (chloroplast)
   Genes: ATAre_1_4G42980

479. usage_prot_G00976
   prot_pool → prot_G00976  (chloroplast)
   Genes: ATAre_1_4G27750

480. usage_prot_G00982
   prot_pool → prot_G00982  (chloroplast)
   Genes: ATAre_1_4G20310

481. usage_prot_G00984
   prot_pool → prot_G00984  (chloroplast)
   Genes: ATAre_1_4G33550

482. usage_prot_G00987
   prot_pool → prot_G00987  (chloroplast)
   Genes: ATAre_1_4G37540

483. usage_prot_G00992
   prot_pool → prot_G00992  (chloroplast)
   Genes: ATAre_1_4G28070

484. usage_prot_G00995
   prot_pool → prot_G00995  (chloroplast)
   Genes: ATAre_1_4G26820

485. usage_prot_G00997
   prot_pool → prot_G00997  (chloroplast)
   Genes: ATAre_1_4G40880

486. usage_prot_G00998
   prot_pool → prot_G00998  (chloroplast)
   Genes: ATAre_1_4G44230

487. usage_prot_G00999
   prot_pool → prot_G00999  (chloroplast)
   Genes: ATAre_1_4G39440

488. usage_prot_G01003
   prot_pool → prot_G01003  (chloroplast)
   Genes: ATAre_1_4G13030

489. usage_prot_G01007
   prot_pool → prot_G01007  (chloroplast)
   Genes: ATAre_1_4G18650

490. usage_prot_G01009
   prot_pool → prot_G01009  (chloroplast)
   Genes: ATAre_1_4G32330

491. usage_prot_G01012
   prot_pool → prot_G01012  (chloroplast)
   Genes: ATAre_1_4G40320

492. usage_prot_G01028
   prot_pool → prot_G01028  (chloroplast)
   Genes: ATAre_1_4G11860

493. usage_prot_G01036
   prot_pool → prot_G01036  (chloroplast)
   Genes: ATAre_1_4G36510

494. usage_prot_G01038
   prot_pool → prot_G01038  (chloroplast)
   Genes: ATAre_1_4G38420

495. usage_prot_G01040
   prot_pool → prot_G01040  (chloroplast)
   Genes: ATAre_1_4G31250

496. usage_prot_G01041
   prot_pool → prot_G01041  (chloroplast)
   Genes: ATAre_1_4G36460

497. usage_prot_G01045
   prot_pool → prot_G01045  (chloroplast)
   Genes: ATAre_1_4G14150

498. usage_prot_G01050
   prot_pool → prot_G01050  (chloroplast)
   Genes: ATAre_1_4G44470

499. usage_prot_G01051
   prot_pool → prot_G01051  (chloroplast)
   Genes: ATAre_1_4G33680

500. usage_prot_G01055
   prot_pool → prot_G01055  (chloroplast)
   Genes: ATAre_1_4G13550

501. usage_prot_G01057
   prot_pool → prot_G01057  (chloroplast)
   Genes: ATAre_1_4G19720

502. usage_prot_G01060
   prot_pool → prot_G01060  (chloroplast)
   Genes: ATAre_1_4G33750

503. usage_prot_G01068
   prot_pool → prot_G01068  (chloroplast)
   Genes: ATAre_1_4G22700

504. usage_prot_G01076
   prot_pool → prot_G01076  (chloroplast)
   Genes: ATAre_1_4G21100

505. usage_prot_G01087
   prot_pool → prot_G01087  (chloroplast)
   Genes: ATAre_1_4G21620

506. usage_prot_G01091
   prot_pool → prot_G01091  (chloroplast)
   Genes: ATAre_1_4G29100

507. usage_prot_G01094
   prot_pool → prot_G01094  (chloroplast)
   Genes: ATAre_1_4G41440

508. usage_prot_G01095
   prot_pool → prot_G01095  (chloroplast)
   Genes: ATAre_1_4G43370

509. usage_prot_G01100
   prot_pool → prot_G01100  (chloroplast)
   Genes: ATAre_1_4G45370

510. usage_prot_G01110
   prot_pool → prot_G01110  (chloroplast)
   Genes: ATAre_1_4G25550

511. usage_prot_G01111
   prot_pool → prot_G01111  (chloroplast)
   Genes: ATAre_1_4G21910

512. usage_prot_G01121
   prot_pool → prot_G01121  (chloroplast)
   Genes: ATAre_1_4G41050

513. usage_prot_G01124
   prot_pool → prot_G01124  (chloroplast)
   Genes: ATAre_1_4G29780

514. usage_prot_G01127
   prot_pool → prot_G01127  (chloroplast)
   Genes: ATAre_1_4G25710

515. usage_prot_G01130
   prot_pool → prot_G01130  (chloroplast)
   Genes: ATAre_1_4G31690

516. usage_prot_G01135
   prot_pool → prot_G01135  (chloroplast)
   Genes: ATAre_1_4G40130

517. usage_prot_G01142
   prot_pool → prot_G01142  (chloroplast)
   Genes: ATAre_1_4G39400

518. usage_prot_G01147
   prot_pool → prot_G01147  (chloroplast)
   Genes: ATAre_1_4G38550

519. usage_prot_G01153
   prot_pool → prot_G01153  (chloroplast)
   Genes: ATAre_1_4G45000

520. usage_prot_G01158
   prot_pool → prot_G01158  (chloroplast)
   Genes: ATAre_1_4G14790

521. usage_prot_G01162
   prot_pool → prot_G01162  (chloroplast)
   Genes: ATAre_1_4G13480

522. usage_prot_G01164
   prot_pool → prot_G01164  (chloroplast)
   Genes: ATAre_1_4G37500

523. usage_prot_G01165
   prot_pool → prot_G01165  (chloroplast)
   Genes: ATAre_1_4G28830

524. usage_prot_G01166
   prot_pool → prot_G01166  (chloroplast)
   Genes: ATAre_1_4G10630

525. usage_prot_G01169
   prot_pool → prot_G01169  (chloroplast)
   Genes: ATAre_1_4G39140

526. usage_prot_G01177
   prot_pool → prot_G01177  (chloroplast)
   Genes: ATAre_1_4G24520

527. usage_prot_G01182
   prot_pool → prot_G01182  (chloroplast)
   Genes: ATAre_1_4G31470

528. usage_prot_G01184
   prot_pool → prot_G01184  (chloroplast)
   Genes: ATAre_1_4G42260

529. usage_prot_G01186
   prot_pool → prot_G01186  (chloroplast)
   Genes: ATAre_1_4G39670

530. usage_prot_G01187
   prot_pool → prot_G01187  (chloroplast)
   Genes: ATAre_1_4G26390

531. usage_prot_G01188
   prot_pool → prot_G01188  (chloroplast)
   Genes: ATAre_1_4G45470

532. usage_prot_G01191
   prot_pool → prot_G01191  (chloroplast)
   Genes: ATAre_1_4G31730

533. usage_prot_G01192
   prot_pool → prot_G01192  (chloroplast)
   Genes: ATAre_1_4G37490

534. usage_prot_G01194
   prot_pool → prot_G01194  (chloroplast)
   Genes: ATAre_1_4G35530

535. usage_prot_G01204
   prot_pool → prot_G01204  (chloroplast)
   Genes: ATAre_1_5G14430

536. usage_prot_G01206
   prot_pool → prot_G01206  (chloroplast)
   Genes: ATAre_1_5G30830

537. usage_prot_G01209
   prot_pool → prot_G01209  (chloroplast)
   Genes: ATAre_1_5G62550

538. usage_prot_G01215
   prot_pool → prot_G01215  (chloroplast)
   Genes: ATAre_1_5G54810

539. usage_prot_G01220
   prot_pool → prot_G01220  (chloroplast)
   Genes: ATAre_1_5G10610

540. usage_prot_G01222
   prot_pool → prot_G01222  (chloroplast)
   Genes: ATAre_1_5G29180

541. usage_prot_G01223
   prot_pool → prot_G01223  (chloroplast)
   Genes: ATAre_1_5G10240

542. usage_prot_G01224
   prot_pool → prot_G01224  (chloroplast)
   Genes: ATAre_1_5G36070

543. usage_prot_G01225
   prot_pool → prot_G01225  (chloroplast)
   Genes: ATAre_1_5G35180

544. usage_prot_G01230
   prot_pool → prot_G01230  (chloroplast)
   Genes: ATAre_1_5G52710

545. usage_prot_G01238
   prot_pool → prot_G01238  (chloroplast)
   Genes: ATAre_1_5G26090

546. usage_prot_G01242
   prot_pool → prot_G01242  (chloroplast)
   Genes: ATAre_1_5G35080

547. usage_prot_G01247
   prot_pool → prot_G01247  (chloroplast)
   Genes: ATAre_1_5G63920

548. usage_prot_G01261
   prot_pool → prot_G01261  (chloroplast)
   Genes: ATAre_1_5G42220

549. usage_prot_G01263
   prot_pool → prot_G01263  (chloroplast)
   Genes: ATAre_1_5G52140

550. usage_prot_G01265
   prot_pool → prot_G01265  (chloroplast)
   Genes: ATAre_1_5G23150

551. usage_prot_G01269
   prot_pool → prot_G01269  (chloroplast)
   Genes: ATAre_1_5G48100

552. usage_prot_G01271
   prot_pool → prot_G01271  (chloroplast)
   Genes: ATAre_1_5G23820

553. usage_prot_G01278
   prot_pool → prot_G01278  (chloroplast)
   Genes: ATAre_1_5G26650

554. usage_prot_G01285
   prot_pool → prot_G01285  (chloroplast)
   Genes: ATAre_1_5G25480

555. usage_prot_G01287
   prot_pool → prot_G01287  (chloroplast)
   Genes: ATAre_1_5G29560

556. usage_prot_G01289
   prot_pool → prot_G01289  (chloroplast)
   Genes: ATAre_1_5G46060

557. usage_prot_G01294
   prot_pool → prot_G01294  (chloroplast)
   Genes: ATAre_1_5G41110

558. usage_prot_G01296
   prot_pool → prot_G01296  (chloroplast)
   Genes: ATAre_1_5G46480

559. usage_prot_G01297
   prot_pool → prot_G01297  (chloroplast)
   Genes: ATAre_1_5G37360

560. usage_prot_G01302
   prot_pool → prot_G01302  (chloroplast)
   Genes: ATAre_1_5G22370

561. usage_prot_G01308
   prot_pool → prot_G01308  (chloroplast)
   Genes: ATAre_1_5G51510

562. usage_prot_G01310
   prot_pool → prot_G01310  (chloroplast)
   Genes: ATAre_1_5G35540

563. usage_prot_G01319
   prot_pool → prot_G01319  (chloroplast)
   Genes: ATAre_1_5G44550

564. usage_prot_G01320
   prot_pool → prot_G01320  (chloroplast)
   Genes: ATAre_1_5G64740

565. usage_prot_G01324
   prot_pool → prot_G01324  (chloroplast)
   Genes: ATAre_1_5G30960

566. usage_prot_G01325
   prot_pool → prot_G01325  (chloroplast)
   Genes: ATAre_1_5G48310

567. usage_prot_G01330
   prot_pool → prot_G01330  (chloroplast)
   Genes: ATAre_1_5G23080

568. usage_prot_G01336
   prot_pool → prot_G01336  (chloroplast)
   Genes: ATAre_1_5G64280

569. usage_prot_G01340
   prot_pool → prot_G01340  (chloroplast)
   Genes: ATAre_1_5G16930

570. usage_prot_G01345
   prot_pool → prot_G01345  (chloroplast)
   Genes: ATAre_1_5G35050

571. usage_prot_G01350
   prot_pool → prot_G01350  (chloroplast)
   Genes: ATAre_1_5G50440

572. usage_prot_G01360
   prot_pool → prot_G01360  (chloroplast)
   Genes: ATAre_1_5G49760

573. usage_prot_G01370
   prot_pool → prot_G01370  (chloroplast)
   Genes: ATAre_1_5G24770

574. usage_prot_G01376
   prot_pool → prot_G01376  (chloroplast)
   Genes: ATAre_1_5G61950

575. usage_prot_G01378
   prot_pool → prot_G01378  (chloroplast)
   Genes: ATAre_1_5G19120

576. usage_prot_G01380
   prot_pool → prot_G01380  (chloroplast)
   Genes: ATAre_1_5G56120

577. usage_prot_G01383
   prot_pool → prot_G01383  (chloroplast)
   Genes: ATAre_1_5G14290

578. usage_prot_G01384
   prot_pool → prot_G01384  (chloroplast)
   Genes: ATAre_1_5G13010

579. usage_prot_G01386
   prot_pool → prot_G01386  (chloroplast)
   Genes: ATAre_1_5G23970

580. usage_prot_G01387
   prot_pool → prot_G01387  (chloroplast)
   Genes: ATAre_1_5G13410

581. usage_prot_G01394
   prot_pool → prot_G01394  (chloroplast)
   Genes: ATAre_1_5G33460

582. usage_prot_G01399
   prot_pool → prot_G01399  (chloroplast)
   Genes: ATAre_1_5G50510

583. usage_prot_G01400
   prot_pool → prot_G01400  (chloroplast)
   Genes: ATAre_1_5G61690

584. usage_prot_G01407
   prot_pool → prot_G01407  (chloroplast)
   Genes: ATAre_1_5G61220

585. usage_prot_G01422
   prot_pool → prot_G01422  (chloroplast)
   Genes: ATAre_1_5G51380

586. usage_prot_G01427
   prot_pool → prot_G01427  (chloroplast)
   Genes: ATAre_1_5G32380

587. usage_prot_G01434
   prot_pool → prot_G01434  (chloroplast)
   Genes: ATAre_1_5G21160

588. usage_prot_G01438
   prot_pool → prot_G01438  (chloroplast)
   Genes: ATAre_1_5G28290

589. usage_prot_G01439
   prot_pool → prot_G01439  (chloroplast)
   Genes: ATAre_1_5G20180

590. usage_prot_G01445
   prot_pool → prot_G01445  (chloroplast)
   Genes: ATAre_1_5G14690

591. usage_prot_G01449
   prot_pool → prot_G01449  (chloroplast)
   Genes: ATAre_1_5G13670

592. usage_prot_G01459
   prot_pool → prot_G01459  (chloroplast)
   Genes: ATAre_1_5G44220

593. usage_prot_G01460
   prot_pool → prot_G01460  (chloroplast)
   Genes: ATAre_1_5G37370

594. usage_prot_G01462
   prot_pool → prot_G01462  (chloroplast)
   Genes: ATAre_1_5G42190

595. usage_prot_G01466
   prot_pool → prot_G01466  (chloroplast)
   Genes: ATAre_1_5G20020

596. usage_prot_G01467
   prot_pool → prot_G01467  (chloroplast)
   Genes: ATAre_1_5G49090

597. usage_prot_G01468
   prot_pool → prot_G01468  (chloroplast)
   Genes: ATAre_1_5G37380

598. usage_prot_G01470
   prot_pool → prot_G01470  (chloroplast)
   Genes: ATAre_1_5G29550

599. usage_prot_G01471
   prot_pool → prot_G01471  (chloroplast)
   Genes: ATAre_1_5G35410

600. usage_prot_G01474
   prot_pool → prot_G01474  (chloroplast)
   Genes: ATAre_1_5G61000

601. usage_prot_G01475
   prot_pool → prot_G01475  (chloroplast)
   Genes: ATAre_1_5G21360

602. usage_prot_G01480
   prot_pool → prot_G01480  (chloroplast)
   Genes: ATAre_1_5G29090

603. usage_prot_G01482
   prot_pool → prot_G01482  (chloroplast)
   Genes: ATAre_1_5G64160

604. usage_prot_G01487
   prot_pool → prot_G01487  (chloroplast)
   Genes: ATAre_1_5G18400

605. usage_prot_G01491
   prot_pool → prot_G01491  (chloroplast)
   Genes: ATAre_1_5G29190

606. usage_prot_G01492
   prot_pool → prot_G01492  (chloroplast)
   Genes: ATAre_1_5G59150

607. usage_prot_G01496
   prot_pool → prot_G01496  (chloroplast)
   Genes: ATAre_1_5G14300

608. usage_prot_G01498
   prot_pool → prot_G01498  (chloroplast)
   Genes: ATAre_1_5G24010

609. usage_prot_G01502
   prot_pool → prot_G01502  (chloroplast)
   Genes: ATAre_1_5G20880

610. usage_prot_G01505
   prot_pool → prot_G01505  (chloroplast)
   Genes: ATAre_1_5G24280

611. usage_prot_G01507
   prot_pool → prot_G01507  (chloroplast)
   Genes: ATAre_1_5G48910

612. usage_prot_G01511
   prot_pool → prot_G01511  (chloroplast)
   Genes: ATAre_1_5G20870

613. usage_prot_G01513
   prot_pool → prot_G01513  (chloroplast)
   Genes: ATAre_1_5G29340

614. usage_prot_G01517
   prot_pool → prot_G01517  (chloroplast)
   Genes: ATAre_1_5G22470

615. usage_prot_G01522
   prot_pool → prot_G01522  (chloroplast)
   Genes: ATAre_1_5G63850

616. usage_prot_G01523
   prot_pool → prot_G01523  (chloroplast)
   Genes: ATAre_1_5G60470

617. usage_prot_G01527
   prot_pool → prot_G01527  (chloroplast)
   Genes: ATAre_1_5G50840

618. usage_prot_G01535
   prot_pool → prot_G01535  (chloroplast)
   Genes: ATAre_1_5G55630

619. usage_prot_G01536
   prot_pool → prot_G01536  (chloroplast)
   Genes: ATAre_1_5G17410

620. usage_prot_G01542
   prot_pool → prot_G01542  (chloroplast)
   Genes: ATAre_1_5G12450

621. usage_prot_G01543
   prot_pool → prot_G01543  (chloroplast)
   Genes: ATAre_1_5G55670

622. usage_prot_G01549
   prot_pool → prot_G01549  (chloroplast)
   Genes: ATAre_1_5G56040

623. usage_prot_G01551
   prot_pool → prot_G01551  (chloroplast)
   Genes: ATAre_1_5G17900

624. usage_prot_G01554
   prot_pool → prot_G01554  (chloroplast)
   Genes: ATAre_1_5G59320

625. usage_prot_G01557
   prot_pool → prot_G01557  (chloroplast)
   Genes: ATAre_1_5G43970

626. usage_prot_G01560
   prot_pool → prot_G01560  (chloroplast)
   Genes: ATAre_1_5G21040

627. usage_prot_O03042
   prot_pool → prot_O03042  (chloroplast)
   Genes: AtCg00490

628. usage_prot_O23553
   prot_pool → prot_O23553  (chloroplast)
   Genes: At4g17090

629. usage_prot_P25853
   prot_pool → prot_P25853  (chloroplast)
   Genes: At4g15210

630. usage_prot_P55230
   prot_pool → prot_P55230  (chloroplast)
   Genes: At1g27680

631. usage_prot_P56761
   prot_pool → prot_P56761  (chloroplast)
   Genes: AtCg00270

632. usage_prot_P56765
   prot_pool → prot_P56765  (chloroplast)
   Genes: AtCg00500

633. usage_prot_P56766
   prot_pool → prot_P56766  (chloroplast)
   Genes: AtCg00350

634. usage_prot_P56767
   prot_pool → prot_P56767  (chloroplast)
   Genes: AtCg00340

635. usage_prot_P56768
   prot_pool → prot_P56768  (chloroplast)
   Genes: AtCg00510

636. usage_prot_P56769
   prot_pool → prot_P56769  (chloroplast)
   Genes: AtCg00630

637. usage_prot_P56777
   prot_pool → prot_P56777  (chloroplast)
   Genes: AtCg00680

638. usage_prot_P56778
   prot_pool → prot_P56778  (chloroplast)
   Genes: AtCg00280

639. usage_prot_P56779
   prot_pool → prot_P56779  (chloroplast)
   Genes: AtCg00580

640. usage_prot_P56780
   prot_pool → prot_P56780  (chloroplast)
   Genes: AtCg00710

641. usage_prot_P56781
   prot_pool → prot_P56781  (chloroplast)
   Genes: AtCg00550

642. usage_prot_P56782
   prot_pool → prot_P56782  (chloroplast)
   Genes: AtCg00070

643. usage_prot_P56790
   prot_pool → prot_P56790  (chloroplast)
   Genes: AtCg00300

644. usage_prot_P60129
   prot_pool → prot_P60129  (chloroplast)
   Genes: AtCg00560

645. usage_prot_P61839
   prot_pool → prot_P61839  (chloroplast)
   Genes: AtCg00690

646. usage_prot_P62090
   prot_pool → prot_P62090  (chloroplast)
   Genes: AtCg01060

647. usage_prot_P62095
   prot_pool → prot_P62095  (chloroplast)
   Genes: AtCg00570

648. usage_prot_P62100
   prot_pool → prot_P62100  (chloroplast)
   Genes: AtCg00080

649. usage_prot_P62109
   prot_pool → prot_P62109  (chloroplast)
   Genes: AtCg00220

650. usage_prot_P62113
   prot_pool → prot_P62113  (chloroplast)
   Genes: AtCg00700

651. usage_prot_P83755
   prot_pool → prot_P83755  (chloroplast)
   Genes: AtCg00020

652. usage_prot_P93836
   prot_pool → prot_P93836  (chloroplast)
   Genes: At1g06570

653. usage_prot_Q7XA78
   prot_pool → prot_Q7XA78  (chloroplast)
   Genes: At1g03055

654. usage_prot_Q7XJM2
   prot_pool → prot_Q7XJM2  (chloroplast)
   Genes: At2g44990

655. usage_prot_Q8L762
   prot_pool → prot_Q8L762  (chloroplast)
   Genes: At2g32290

656. usage_prot_Q8VY26
   prot_pool → prot_Q8VY26  (chloroplast)
   Genes: At4g32810

657. usage_prot_Q8VY77
   prot_pool → prot_Q8VY77  (chloroplast)
   Genes: At1g27695

658. usage_prot_Q8VYW2
   prot_pool → prot_Q8VYW2  (chloroplast)
   Genes: At5g18670

659. usage_prot_Q9M903
   prot_pool → prot_Q9M903  (chloroplast)
   Genes: At3g06960

660. usage_prot_Q9SD76
   prot_pool → prot_Q9SD76  (chloroplast)
   Genes: At3g46970

661. D-alanine:D-alanine ligase (ADP-forming)
   Adenosine 5-triphosphate + 2 D-Alanine → Adenosine 5-diphosphate + Orthophosphate + H+, proton + D-Alanyl-D-alanine  (chloroplast)
   Note: Evidence and GPR from Uniprot or BRENDA

662. ATP:Sedoheptulose 7-phosphate 1-phosphotransferase, EC 2.7.1.11
   Adenosine 5-triphosphate + Sedoheptulose 7-phosphate → Adenosine 5-diphosphate + H+, proton + Sedoheptulose 1,7-bisphosphate  (chloroplast)
   Genes: ATAre_1_2G21750

663. ATP:Sedoheptulose 7-phosphate 1-phosphotransferase, EC 2.7.1.11
   Adenosine 5-triphosphate + Sedoheptulose 7-phosphate → Adenosine 5-diphosphate + H+, proton + Sedoheptulose 1,7-bisphosphate  (chloroplast)
   Genes: ATAre_1_5G59320

664. Peptidylproline cis-trans-isomerase
   Peptidylproline (omega=180) → Peptidylproline (omega=0)  (chloroplast)
   Genes: ATAre_1_3G10540

665. Peptidylproline cis-trans-isomerase (reversible)
   Peptidylproline (omega=0) → Peptidylproline (omega=180)  (chloroplast)
   Genes: ATAre_1_3G10540

666. Peptidylproline cis-trans-isomerase
   Peptidylproline (omega=180) → Peptidylproline (omega=0)  (chloroplast)
   Genes: ATAre_1_3G56760

667. Peptidylproline cis-trans-isomerase (reversible)
   Peptidylproline (omega=0) → Peptidylproline (omega=180)  (chloroplast)
   Genes: ATAre_1_3G56760

668. Peptidylproline cis-trans-isomerase
   Peptidylproline (omega=180) → Peptidylproline (omega=0)  (chloroplast)
   Genes: ATAre_1_4G46170

669. Peptidylproline cis-trans-isomerase (reversible)
   Peptidylproline (omega=0) → Peptidylproline (omega=180)  (chloroplast)
   Genes: ATAre_1_4G46170

670. Peptidylproline cis-trans-isomerase
   Peptidylproline (omega=180) → Peptidylproline (omega=0)  (chloroplast)
   Genes: ATAre_1_5G20880

671. Peptidylproline cis-trans-isomerase (reversible)
   Peptidylproline (omega=0) → Peptidylproline (omega=180)  (chloroplast)
   Genes: ATAre_1_5G20880

672. Peptidylproline cis-trans-isomerase
   Peptidylproline (omega=180) → Peptidylproline (omega=0)  (chloroplast)
   Genes: ATAre_1_5G35050

673. Peptidylproline cis-trans-isomerase (reversible)
   Peptidylproline (omega=0) → Peptidylproline (omega=180)  (chloroplast)
   Genes: ATAre_1_5G35050

674. Peptidylproline cis-trans-isomerase
   Peptidylproline (omega=180) → Peptidylproline (omega=0)  (chloroplast)
   Genes: ATAre_1_5G43970

675. Peptidylproline cis-trans-isomerase (reversible)
   Peptidylproline (omega=0) → Peptidylproline (omega=180)  (chloroplast)
   Genes: ATAre_1_5G43970

676. sedoheptulose-7-phosphate:D-glyceraldehyde-3-phosphate glycolaldehydetransferase;
   D-Ribose 5-phosphate + Aminofructose 6-phosphate → Sedoheptulose 7-phosphate + Iminoerythrose 4-phosphate  (chloroplast)
   Genes: ATAre_1_2G43450

677. sedoheptulose-7-phosphate:D-glyceraldehyde-3-phosphate glycolaldehydetransferase; (reversible)
   Sedoheptulose 7-phosphate + Iminoerythrose 4-phosphate → D-Ribose 5-phosphate + Aminofructose 6-phosphate  (chloroplast)
   Genes: ATAre_1_2G43450

678. sedoheptulose-7-phosphate:D-glyceraldehyde-3-phosphate glycolaldehydetransferase;
   D-Ribose 5-phosphate + Aminofructose 6-phosphate → Sedoheptulose 7-phosphate + Iminoerythrose 4-phosphate  (chloroplast)
   Genes: ATAre_1_3G55450

679. sedoheptulose-7-phosphate:D-glyceraldehyde-3-phosphate glycolaldehydetransferase; (reversible)
   Sedoheptulose 7-phosphate + Iminoerythrose 4-phosphate → D-Ribose 5-phosphate + Aminofructose 6-phosphate  (chloroplast)
   Genes: ATAre_1_3G55450